phosphopantothenate biosynthesis I in an organism or community that the file does not name
Subsystem of bin_013 (David-Lee86/min-com-choc), a genome-scale metabolic model of an organism or community that the file does not name. It holds 4 reactions and 6 genes.

1. 5,10-Methylenetetrahydrofolate:3-methyl-2-oxobutanoate (3-CH3-2-OXOBUTANOATE-OH-CH3-XFER-RXN)
   a 5,10-methylenetetrahydrofolate + 3-methyl-2-oxobutanoate + H2O -> 2-dehydropantoate + a tetrahydrofolate  (cytosol)
   Genes: bin_013_contig25_17880_18641_-

2. (R)-Pantoate:NADP+ 2-oxidoreductase (2-DEHYDROPANTOATE-REDUCT-RXN)
   2-dehydropantoate + NADPH + H+ -> (R)-pantoate + NADP+  (cytosol)
   Genes: (bin_013_contig67_120172_121149_-) or (bin_013_contig5_61131_62048_-)

3. pantoate-beta-alanine ligase (PANTOATE-BETA-ALANINE-LIG-RXN)
   β-alanine + (R)-pantoate + ATP -> H+ + (R)-pantothenate + diphosphate + AMP  (cytosol)
   Genes: (bin_013_contig62_110024_110398_+) or (bin_013_contig25_16992_17864_-) or (bin_013_contig62_110416_110706_+)

4. ATP:pantothenate 4'-phosphotransferase (PANTOTHENATE-KIN-RXN)
   (R)-pantothenate + ATP -> H+ + (R)-4'-phosphopantothenate + ADP  (cytosol)

Genes: bin_013_contig67_120172_121149_-, bin_013_contig5_61131_62048_-, bin_013_contig25_17880_18641_-, bin_013_contig62_110024_110398_+, bin_013_contig25_16992_17864_-, bin_013_contig62_110416_110706_+